One subsystem of MegaModel for ASV00125;seqs=240088;samples=1074 from 3 members (ModelSEED/MicrobiomeNotebooks), a genome-scale metabolic model of an organism or community that the file does not name: 3 reactions and 3 genes.
The model file names no subsystems; reactions are grouped by the subsystem or pathway that their identifiers have in BiGG, VMH, KEGG or MetaCyc, so a group may be only a fragment of its pathway.

1. Methylglyoxal Synthase, EC 4.2.3.3
   Dihydroxyacetone phosphate → methylglyoxal + phosphate  (cytosol)
   Genes: ASJ35_RS08230

2. Lactoylglutathione Lyase, EC 4.4.1.5
   methylglyoxal + Reduced glutathione → (R)-S-lactoylglutathionate(1-)  (cytosol)
   Genes: ASJ35_RS06460

3. Hydroxyacylglutathione Hydrolase, EC 3.1.2.6
   (R)-S-lactoylglutathionate(1-) + H2O → Reduced glutathione + H+ + D-lactate  (cytosol)
   Genes: ASJ35_RS07260

Subsystem: Methylglyoxal Metabolism